One subsystem of JX_bin_19_pep (JianfengLiu1/Biohydrogen_GEMs_iMeta), a genome-scale metabolic model of an organism or community that the file does not name: 3 reactions and 1 gene.
The model file names no subsystems; reactions are grouped by the subsystem or pathway that their identifiers have in BiGG, VMH, KEGG or MetaCyc, so a group may be only a fragment of its pathway.

reaction | equation | compartment | EC | gene rule | PMID
Glycerophosphodiester phosphodiesterase (Glycerophosphocholine) | Sn-Glycero-3-phosphocholine + H2O => Choline + Glycerol 3-phosphate + H+ | extracellular space | - | JX_bin_19_GM000708 | -
Glycerophosphodiester phosphodiesterase (Glycerophosphoethanolamine) | Glycerophosphoglycerol + H2O => Glycerol 3-phosphate + Glycerol + H+ | extracellular space | - | JX_bin_19_GM000708 | -
Glycerophosphodiester phosphodiesterase (Glycerophosphoserine) | Glycerophosphoserine + H2O => Glycerol 3-phosphate + H+ + L-Serine | extracellular space | - | JX_bin_19_GM000708 | -

Subsystem: Lipid Metabolism